Lactobacillus paracasei subsp. paracasei Lpp229 (Tjmoutinho/Lactobacillus): Transport
Organism: Lacticaseibacillus paracasei subsp. paracasei Lpp229
111 reactions and 126 genes.
The model file names no subsystems; reactions are grouped by the subsystem or pathway that their identifiers have in BiGG, VMH, KEGG or MetaCyc, so a group may be only a fragment of its pathway.

- 2 H+ [cytosol] + H2 [cytosol] + Ubiquinone-8 [cytosol] → 2 H+ [extracellular] + Ubiquinol-8 [cytosol]. hydrogenase (ubiquinone-8: 2 protons) (EC 1.18.99.1), encoded by 1256197_._3_._peg_._1543 or 1256197_._3_._peg_._231 or 1256197_._3_._peg_._232.
- H2O [cytosol] + ATP [cytosol] + L-methionine R-oxide [extracellular] → ADP [cytosol] + Phosphate [cytosol] + H+ [cytosol] + L-methionine R-oxide [cytosol]. L-methionine R-oxide transport via ABC system, encoded by (1256197_._3_._peg_._910 or 1256197_._3_._peg_._911 or 1256197_._3_._peg_._969) and 1256197_._3_._peg_._526.
- H2O [cytosol] + ATP [cytosol] + Pb [cytosol] → ADP [cytosol] + Phosphate [cytosol] + H+ [cytosol] + Pb [extracellular]. Lead (Pb+2) ABC transporter, encoded by 1256197_._3_._peg_._2166 or 1256197_._3_._peg_._2877 or 1256197_._3_._peg_._3057 or 1256197_._3_._peg_._72.
- Glycine [extracellular] + H+ [extracellular] ⇌ Glycine [cytosol] + H+ [cytosol]. glycine transport in/out via proton symport (EC 2.A.3.1.-), encoded by 1256197_._3_._peg_._1318.
- H2O [cytosol] + ATP [cytosol] + L-alanylglycine [extracellular] → ADP [cytosol] + Phosphate [cytosol] + H+ [cytosol] + L-alanylglycine [cytosol]. oligopeptide-transporting ATPase (EC 3.6.3.23, 3.A.1.5.-), encoded by (1256197_._3_._peg_._1525 or 1256197_._3_._peg_._819 or 1256197_._3_._peg_._863) or (1256197_._3_._peg_._1523 or 1256197_._3_._peg_._817 or 1256197_._3_._peg_._860) or (1256197_._3_._peg_._1526 or 1256197_._3_._peg_._818 or 1256197_._3_._peg_._862) or (1256197_._3_._peg_._1108 or 1256197_._3_._peg_._1522 or 1256197_._3_._peg_._2246 or 1256197_._3_._peg_._664 or 1256197_._3_._peg_._815 or 1256197_._3_._peg_._998).
- H2O [cytosol] + ATP [cytosol] + ala-L-Thr-L [extracellular] → ADP [cytosol] + Phosphate [cytosol] + H+ [cytosol] + ala-L-Thr-L [cytosol]. Dipeptide transport via ABC system (ala-thr) (EC 3.A.1.5.-), encoded by (1256197_._3_._peg_._1525 or 1256197_._3_._peg_._819 or 1256197_._3_._peg_._863) or (1256197_._3_._peg_._1523 or 1256197_._3_._peg_._817 or 1256197_._3_._peg_._860) or (1256197_._3_._peg_._1526 or 1256197_._3_._peg_._818 or 1256197_._3_._peg_._862) or (1256197_._3_._peg_._1108 or 1256197_._3_._peg_._1522 or 1256197_._3_._peg_._2246 or 1256197_._3_._peg_._664 or 1256197_._3_._peg_._815 or 1256197_._3_._peg_._998).
- H2O [cytosol] + ATP [cytosol] + ala-L-glu-L [extracellular] → ADP [cytosol] + Phosphate [cytosol] + H+ [cytosol] + ala-L-glu-L [cytosol]. Dipeptide transport via ABC system (ala-glu) (EC 3.A.1.5.-), encoded by (1256197_._3_._peg_._1525 or 1256197_._3_._peg_._819 or 1256197_._3_._peg_._863) or (1256197_._3_._peg_._1523 or 1256197_._3_._peg_._817 or 1256197_._3_._peg_._860) or (1256197_._3_._peg_._1526 or 1256197_._3_._peg_._818 or 1256197_._3_._peg_._862) or (1256197_._3_._peg_._1108 or 1256197_._3_._peg_._1522 or 1256197_._3_._peg_._2246 or 1256197_._3_._peg_._664 or 1256197_._3_._peg_._815 or 1256197_._3_._peg_._998).
- Phosphoenolpyruvate [cytosol] + Salicin [extracellular] ⇌ Pyruvate [cytosol] + Salicin-6P [cytosol]. salicin transport via PEP:Pyr PTS, encoded by (1256197_._3_._peg_._110 or 1256197_._3_._peg_._111 or 1256197_._3_._peg_._1528 or 1256197_._3_._peg_._1529) and (1256197_._3_._peg_._110 or 1256197_._3_._peg_._111 or 1256197_._3_._peg_._1528 or 1256197_._3_._peg_._1529) and (1256197_._3_._peg_._110 or 1256197_._3_._peg_._111 or 1256197_._3_._peg_._1528 or 1256197_._3_._peg_._1529) and (1256197_._3_._peg_._429 or 1256197_._3_._peg_._430).
- Phosphoenolpyruvate [cytosol] + GLUM [extracellular] ⇌ Pyruvate [cytosol] + D-Glucosamine phosphate [cytosol]. D-glucosamine transport via PEP:Pyr PTS, encoded by 1256197_._3_._peg_._429 or 1256197_._3_._peg_._430.
- Phosphoenolpyruvate [cytosol] + D-Fructose [extracellular] ⇌ Pyruvate [cytosol] + D-fructose-1-phosphate [cytosol]. D-fructose transport via PEP:Pyr PTS, encoded by (1256197_._3_._peg_._1628 or 1256197_._3_._peg_._2697) and (1256197_._3_._peg_._1628 or 1256197_._3_._peg_._2697) and (1256197_._3_._peg_._429 or 1256197_._3_._peg_._430) and 1256197_._3_._peg_._1628.
- Phosphoenolpyruvate [cytosol] + D-Mannitol [extracellular] ⇌ Pyruvate [cytosol] + D-mannitol-1-phosphate [cytosol]. mannitol transport via PEP:Pyr PTS, encoded by (1256197_._3_._peg_._1947 or 1256197_._3_._peg_._271) and (1256197_._3_._peg_._1947 or 1256197_._3_._peg_._271) and (1256197_._3_._peg_._429 or 1256197_._3_._peg_._430) and 1256197_._3_._peg_._273.
- Phosphoenolpyruvate [cytosol] + Maltose [extracellular] ⇌ Pyruvate [cytosol] + maltose-6-phosphate [cytosol]. maltose transport via PEP:Pyr PTS, encoded by (1256197_._3_._peg_._429 or 1256197_._3_._peg_._430) and 1256197_._3_._peg_._2832 and 1256197_._3_._peg_._2832.
- Phosphoenolpyruvate [cytosol] + Sucrose [extracellular] ⇌ Pyruvate [cytosol] + 6-Phosphosucrose [cytosol]. sucrose transport via PEP:Pyr PTS, encoded by (1256197_._3_._peg_._429 or 1256197_._3_._peg_._430) and 1256197_._3_._peg_._389 and 1256197_._3_._peg_._389.
- Phosphoenolpyruvate [cytosol] + Dulcose [extracellular] ⇌ Pyruvate [cytosol] + Galactitol 1-phosphate [cytosol]. Galactitol transport via PEP:Pyr PTS, encoded by (1256197_._3_._peg_._429 or 1256197_._3_._peg_._430) and 1256197_._3_._peg_._177 and 1256197_._3_._peg_._2795.
- Phosphoenolpyruvate [cytosol] + N-Acetyl-D-glucosamine [extracellular] ⇌ Pyruvate [cytosol] + N-Acetyl-D-glucosamine 6-phosphate [cytosol]. N-Acetyl-D-glucosamine transport via PEP:Pyr PTS, encoded by 1256197_._3_._peg_._429 or 1256197_._3_._peg_._430.
- Phosphoenolpyruvate [cytosol] + Ursin [extracellular] ⇌ Pyruvate [cytosol] + Arbutin-6P [cytosol]. arbutin transport via PEP:Pyr PTS, encoded by (1256197_._3_._peg_._110 or 1256197_._3_._peg_._111 or 1256197_._3_._peg_._1528 or 1256197_._3_._peg_._1529) and (1256197_._3_._peg_._110 or 1256197_._3_._peg_._111 or 1256197_._3_._peg_._1528 or 1256197_._3_._peg_._1529) and (1256197_._3_._peg_._110 or 1256197_._3_._peg_._111 or 1256197_._3_._peg_._1528 or 1256197_._3_._peg_._1529) and (1256197_._3_._peg_._429 or 1256197_._3_._peg_._430).
- Phosphoenolpyruvate [cytosol] + LACT [extracellular] ⇌ Pyruvate [cytosol] + Lactose-6-phosphate [cytosol]. Lactose transport via PEP:Pyr PTS, encoded by 1256197_._3_._peg_._135 or 1256197_._3_._peg_._137 or 1256197_._3_._peg_._135.
- Phosphoenolpyruvate [cytosol] + Sorbitol [extracellular] ⇌ Pyruvate [cytosol] + Sorbitol 6-phosphate [cytosol]. D-sorbitol transport via PEP:Pyr PTS, encoded by (1256197_._3_._peg_._2659 or 1256197_._3_._peg_._2660) and (1256197_._3_._peg_._429 or 1256197_._3_._peg_._430) and 1256197_._3_._peg_._2657.
- Phosphoenolpyruvate [cytosol] + D-Mannose [extracellular] ⇌ Pyruvate [cytosol] + D-mannose-6-phosphate [cytosol]. D-mannose transport via PEP:Pyr PTS, encoded by (1256197_._3_._peg_._1501 or 1256197_._3_._peg_._1514 or 1256197_._3_._peg_._2510 or 1256197_._3_._peg_._2677 or 1256197_._3_._peg_._2722) or ((1256197_._3_._peg_._2511 or 1256197_._3_._peg_._2678 or 1256197_._3_._peg_._2723) and (1256197_._3_._peg_._2512 or 1256197_._3_._peg_._975) and (1256197_._3_._peg_._429 or 1256197_._3_._peg_._430) and 1256197_._3_._peg_._2512).
- D-Glucose [extracellular] + Phosphoenolpyruvate [cytosol] ⇌ Pyruvate [cytosol] + D-glucose-6-phosphate [cytosol]. D-glucose transport via PEP:Pyr PTS, encoded by (1256197_._3_._peg_._3087 and 1256197_._3_._peg_._3089 and 1256197_._3_._peg_._3089) or ((1256197_._3_._peg_._429 or 1256197_._3_._peg_._430) and 1256197_._3_._peg_._3087 and 1256197_._3_._peg_._3089 and 1256197_._3_._peg_._3089) or (1256197_._3_._peg_._2832 and 1256197_._3_._peg_._2832).
- Phosphoenolpyruvate [cytosol] + TRHL [extracellular] ⇌ Pyruvate [cytosol] + Trehalose 6-phosphate [cytosol]. trehalose transport via PEP:Pyr PTS, encoded by (1256197_._3_._peg_._429 or 1256197_._3_._peg_._430) and 1256197_._3_._peg_._1238 and 1256197_._3_._peg_._1238.
- Phosphoenolpyruvate [cytosol] + CELB [extracellular] ⇌ Pyruvate [cytosol] + cellobiose 6-phoshate [cytosol]. cellobiose transport via PEP:Pyr PTS, encoded by ((1256197_._3_._peg_._1227 or 1256197_._3_._peg_._1734 or 1256197_._3_._peg_._2497 or 1256197_._3_._peg_._2791 or 1256197_._3_._peg_._413) and (1256197_._3_._peg_._1228 or 1256197_._3_._peg_._1735 or 1256197_._3_._peg_._2500 or 1256197_._3_._peg_._2785 or 1256197_._3_._peg_._418)) or (1256197_._3_._peg_._1226 or 1256197_._3_._peg_._1736 or 1256197_._3_._peg_._2472 or 1256197_._3_._peg_._2499 or 1256197_._3_._peg_._2786).
- H2O [cytosol] + ATP [cytosol] + Cd2+ [cytosol] → ADP [cytosol] + Phosphate [cytosol] + H+ [cytosol] + Cd2+ [extracellular]. Cadmium-translocating P-type ATPase (EC 3.6.3.3, 3.6.3.46, 3.A.3.-.-), encoded by 1256197_._3_._peg_._2166 or 1256197_._3_._peg_._2877 or 1256197_._3_._peg_._3057 or 1256197_._3_._peg_._72.
- H2O [cytosol] + ATP [cytosol] + Glycerol-3-phosphate [extracellular] → ADP [cytosol] + Phosphate [cytosol] + H+ [cytosol] + Glycerol-3-phosphate [cytosol]. ATP phosphohydrolase (glycerol-3-phosphate-importing) (EC 3.6.3.20, 7.6.2.j), encoded by 1256197_._3_._peg_._129 or 1256197_._3_._peg_._127 or 1256197_._3_._peg_._128.
- H2O [cytosol] → H2O [extracellular]. H2Ot5, no gene assigned.
- H2O [cytosol] + ATP [cytosol] + Cys-Gly [extracellular] → ADP [cytosol] + Phosphate [cytosol] + H+ [cytosol] + Cys-Gly [cytosol]. oligopeptide-transporting ATPase (EC 3.6.3.23, 3.A.1.5.-), encoded by (1256197_._3_._peg_._1525 or 1256197_._3_._peg_._819 or 1256197_._3_._peg_._863) or (1256197_._3_._peg_._1523 or 1256197_._3_._peg_._817 or 1256197_._3_._peg_._860) or (1256197_._3_._peg_._1526 or 1256197_._3_._peg_._818 or 1256197_._3_._peg_._862) or (1256197_._3_._peg_._1108 or 1256197_._3_._peg_._1522 or 1256197_._3_._peg_._2246 or 1256197_._3_._peg_._664 or 1256197_._3_._peg_._815 or 1256197_._3_._peg_._998).
- H+ [extracellular] + GLCN [extracellular] ⇌ H+ [cytosol] + GLCN [cytosol]. D-gluconate transport via proton symport, reversible, encoded by 1256197_._3_._peg_._2186.
- NH3 [extracellular] ⇌ NH3 [cytosol]. Ammonia transport via diffusion, encoded by 1256197_._3_._peg_._1391.
- H2O [cytosol] + ATP [cytosol] + hexanesulfonate [extracellular] → ADP [cytosol] + Phosphate [cytosol] + H+ [cytosol] + hexanesulfonate [cytosol]. hexanesulfonate transport via ABC system, encoded by 1256197_._3_._peg_._538.
- H2O [cytosol] + ATP [cytosol] + Fe2+ [extracellular] → ADP [cytosol] + Phosphate [cytosol] + H+ [cytosol] + Fe2+ [cytosol]. iron (II) transport via ABC system, encoded by 1256197_._3_._peg_._1636.
- H2O [cytosol] + ATP [cytosol] + Gly-Met [extracellular] → ADP [cytosol] + Phosphate [cytosol] + H+ [cytosol] + Gly-Met [cytosol]. oligopeptide-transporting ATPase (EC 3.6.3.23, 3.A.1.5.-), encoded by (1256197_._3_._peg_._1525 or 1256197_._3_._peg_._819 or 1256197_._3_._peg_._863) or (1256197_._3_._peg_._1523 or 1256197_._3_._peg_._817 or 1256197_._3_._peg_._860) or (1256197_._3_._peg_._1526 or 1256197_._3_._peg_._818 or 1256197_._3_._peg_._862) or (1256197_._3_._peg_._1108 or 1256197_._3_._peg_._1522 or 1256197_._3_._peg_._2246 or 1256197_._3_._peg_._664 or 1256197_._3_._peg_._815 or 1256197_._3_._peg_._998).
- H2O [cytosol] + ATP [cytosol] + Phosphate [extracellular] ⇌ ADP [cytosol] + 2 Phosphate [cytosol] + H+ [cytosol]. phosphate-transporting ATPase (EC 3.6.3.27, 3.A.1.7.-, 7.3.2.1), encoded by (1256197_._3_._peg_._1349 or 1256197_._3_._peg_._1935) and (1256197_._3_._peg_._501 or 1256197_._3_._peg_._502) and 1256197_._3_._peg_._499 and 1256197_._3_._peg_._500.
- H2O [cytosol] + ATP [cytosol] + L-Methionine [extracellular] → ADP [cytosol] + Phosphate [cytosol] + L-Methionine [cytosol] + H+ [cytosol]. nonpolar-amino-acid-transporting ATPase (EC 3.6.3.22), encoded by (1256197_._3_._peg_._910 or 1256197_._3_._peg_._911 or 1256197_._3_._peg_._969) and 1256197_._3_._peg_._526.
- 0.5 O2 [cytosol] + 2.5 H+ [cytosol] + Ubiquinol-8 [cytosol] → H2O [cytosol] + 2.5 H+ [extracellular] + Ubiquinone-8 [cytosol]. cytochrome oxidase bo3 (ubiquinol-8: 2.5 protons), encoded by (1256197_._3_._peg_._1542 or 1256197_._3_._peg_._231 or 1256197_._3_._peg_._232) and (1256197_._3_._peg_._1543 or 1256197_._3_._peg_._231 or 1256197_._3_._peg_._232).
- H2O [cytosol] + ATP [cytosol] + Choline sulfate [extracellular] → ADP [cytosol] + Phosphate [cytosol] + H+ [cytosol] + Choline sulfate [cytosol]. Choline ABC transport, encoded by 1256197_._3_._peg_._76.
- H2O [cytosol] + ATP [cytosol] + Zn2+ [extracellular] → ADP [cytosol] + Phosphate [cytosol] + Zn2+ [cytosol] + H+ [cytosol]. zinc transport via ABC system (EC 3.A.1.15.-, 7.2.2.s), encoded by 1256197_._3_._peg_._2175.
- H2O [cytosol] + ATP [cytosol] + Choline [extracellular] → ADP [cytosol] + Phosphate [cytosol] + H+ [cytosol] + Choline [cytosol]. choline transport via ABC system, encoded by 1256197_._3_._peg_._76.
- H2O [cytosol] + ATP [cytosol] + ala-L-asp-L [extracellular] → ADP [cytosol] + Phosphate [cytosol] + H+ [cytosol] + ala-L-asp-L [cytosol]. oligopeptide-transporting ATPase (EC 3.6.3.23, 3.A.1.5.-), encoded by (1256197_._3_._peg_._1525 or 1256197_._3_._peg_._819 or 1256197_._3_._peg_._863) or (1256197_._3_._peg_._1523 or 1256197_._3_._peg_._817 or 1256197_._3_._peg_._860) or (1256197_._3_._peg_._1526 or 1256197_._3_._peg_._818 or 1256197_._3_._peg_._862) or (1256197_._3_._peg_._1108 or 1256197_._3_._peg_._1522 or 1256197_._3_._peg_._2246 or 1256197_._3_._peg_._664 or 1256197_._3_._peg_._815 or 1256197_._3_._peg_._998).
- H+ [extracellular] + Melibiose [extracellular] ⇌ H+ [cytosol] + Melibiose [cytosol]. melibiose transport in via symport, encoded by 1256197_._3_._peg_._1442.
- H2O [cytosol] + ATP [cytosol] + ethanesulfonate [extracellular] → ADP [cytosol] + Phosphate [cytosol] + H+ [cytosol] + ethanesulfonate [cytosol]. ethanesulfonate transport via ABC system, encoded by 1256197_._3_._peg_._538.
- H2O [cytosol] + ATP [cytosol] + Taurine [extracellular] → ADP [cytosol] + Phosphate [cytosol] + H+ [cytosol] + Taurine [cytosol]. ATP phosphohydrolase (taurine-importing) (EC 3.6.3.36, 3.A.1.17.-), encoded by 1256197_._3_._peg_._538.
- H2O [cytosol] + ATP [cytosol] + Gly-Phe [extracellular] → ADP [cytosol] + Phosphate [cytosol] + H+ [cytosol] + Gly-Phe [cytosol]. Gly-Phe ABC transporters (EC 3.A.1.5.-), encoded by (1256197_._3_._peg_._1525 or 1256197_._3_._peg_._819 or 1256197_._3_._peg_._863) or (1256197_._3_._peg_._1523 or 1256197_._3_._peg_._817 or 1256197_._3_._peg_._860) or (1256197_._3_._peg_._1526 or 1256197_._3_._peg_._818 or 1256197_._3_._peg_._862) or (1256197_._3_._peg_._1108 or 1256197_._3_._peg_._1522 or 1256197_._3_._peg_._2246 or 1256197_._3_._peg_._664 or 1256197_._3_._peg_._815 or 1256197_._3_._peg_._998).
- H+ [extracellular] + D-Serine [extracellular] ⇌ H+ [cytosol] + D-Serine [cytosol]. D-serine transport via proton symport (EC 2.A.3.1.-), encoded by 1256197_._3_._peg_._1318.
- L-Serine [extracellular] + H+ [extracellular] ⇌ L-Serine [cytosol] + H+ [cytosol]. SERt2 (EC 2.A.42.-.-), encoded by 1256197_._3_._peg_._1318.
- H2O [cytosol] + ATP [cytosol] + D-Methionine [extracellular] → ADP [cytosol] + Phosphate [cytosol] + H+ [cytosol] + D-Methionine [cytosol]. D-methionine transport via ABC system (EC 7.4.2.j), encoded by (1256197_._3_._peg_._910 or 1256197_._3_._peg_._911 or 1256197_._3_._peg_._969) and 1256197_._3_._peg_._526.
- H2O [cytosol] + ATP [cytosol] + Butyro-betaine [extracellular] → ADP [cytosol] + Phosphate [cytosol] + H+ [cytosol] + Butyro-betaine [cytosol]. Butyro-betaine ABC transport, encoded by (1256197_._3_._peg_._1252 or 1256197_._3_._peg_._1253 or 1256197_._3_._peg_._2169 or 1256197_._3_._peg_._2170) and (1256197_._3_._peg_._1254 or 1256197_._3_._peg_._1255 or 1256197_._3_._peg_._2171) and (1256197_._3_._peg_._1772 or 1256197_._3_._peg_._2171).
- H2O [cytosol] + ATP [cytosol] + Gly-Cys [extracellular] → ADP [cytosol] + Phosphate [cytosol] + H+ [cytosol] + Gly-Cys [cytosol]. Gly-Cys ABC transporters (EC 3.A.1.5.-), encoded by (1256197_._3_._peg_._1525 or 1256197_._3_._peg_._819 or 1256197_._3_._peg_._863) or (1256197_._3_._peg_._1523 or 1256197_._3_._peg_._817 or 1256197_._3_._peg_._860) or (1256197_._3_._peg_._1526 or 1256197_._3_._peg_._818 or 1256197_._3_._peg_._862) or (1256197_._3_._peg_._1108 or 1256197_._3_._peg_._1522 or 1256197_._3_._peg_._2246 or 1256197_._3_._peg_._664 or 1256197_._3_._peg_._815 or 1256197_._3_._peg_._998).
- H+ [extracellular] + XAN [extracellular] ⇌ H+ [cytosol] + XAN [cytosol]. Xanthine ion-coupled transport (EC 2.A.40.-.-), encoded by 1256197_._3_._peg_._1006.
- H2O [cytosol] + ATP [cytosol] + Gly-Gln [extracellular] → ADP [cytosol] + Phosphate [cytosol] + H+ [cytosol] + Gly-Gln [cytosol]. oligopeptide-transporting ATPase (EC 3.6.3.23, 3.A.1.5.-), encoded by (1256197_._3_._peg_._1525 or 1256197_._3_._peg_._819 or 1256197_._3_._peg_._863) or (1256197_._3_._peg_._1523 or 1256197_._3_._peg_._817 or 1256197_._3_._peg_._860) or (1256197_._3_._peg_._1526 or 1256197_._3_._peg_._818 or 1256197_._3_._peg_._862) or (1256197_._3_._peg_._1108 or 1256197_._3_._peg_._1522 or 1256197_._3_._peg_._2246 or 1256197_._3_._peg_._664 or 1256197_._3_._peg_._815 or 1256197_._3_._peg_._998).
- H+ [extracellular] + Riboflavin [extracellular] ⇌ H+ [cytosol] + Riboflavin [cytosol]. riboflavin transport in via proton symport, encoded by 1256197_._3_._peg_._809.
- H2O [cytosol] + ATP [cytosol] + Amylotriose [extracellular] → ADP [cytosol] + Phosphate [cytosol] + H+ [cytosol] + Amylotriose [cytosol]. ATP phosphohydrolase (disaccharide-importing) (EC 3.6.3.18), encoded by 1256197_._3_._peg_._1992.
- H+ [extracellular] + D-Alanine [extracellular] ⇌ H+ [cytosol] + D-Alanine [cytosol]. D-alanine transport via proton symport (EC 2.A.3.1.-), encoded by 1256197_._3_._peg_._1318 or 1256197_._3_._peg_._1318.
- H2O [cytosol] + ATP [cytosol] + Thyminose [extracellular] → ADP [cytosol] + Phosphate [cytosol] + H+ [cytosol] + Thyminose [cytosol]. monosaccharide-transporting ATPase (EC 3.6.3.17), encoded by 1256197_._3_._peg_._1699 and 1256197_._3_._peg_._1700 and 1256197_._3_._peg_._1701.
- H2O [cytosol] + ATP [cytosol] + Maltose [extracellular] → ADP [cytosol] + Phosphate [cytosol] + H+ [cytosol] + Maltose [cytosol]. Maltose-ABC transport (EC 3.6.3.18, 3.6.3.19, 3.A.1.1.-), encoded by 1256197_._3_._peg_._1992.
- H2O [cytosol] + ATP [cytosol] + Isethionate [extracellular] → ADP [cytosol] + Phosphate [cytosol] + H+ [cytosol] + Isethionate [cytosol]. Isethionate transport via ABC system, encoded by 1256197_._3_._peg_._538.
- H2O [cytosol] + ATP [cytosol] + butanesulfonate [extracellular] → ADP [cytosol] + Phosphate [cytosol] + H+ [cytosol] + butanesulfonate [cytosol]. butanesulfonate transport via ABC system, encoded by 1256197_._3_._peg_._538.
- L-Lysine [extracellular] + H+ [extracellular] ⇌ L-Lysine [cytosol] + H+ [cytosol]. L-lysine reversible transport via proton symport, encoded by 1256197_._3_._peg_._3001 or 1256197_._3_._peg_._3002.
- H2O [cytosol] + ATP [cytosol] + BET [extracellular] → ADP [cytosol] + Phosphate [cytosol] + H+ [cytosol] + BET [cytosol]. Glycine betaine transport via ABC system (EC 3.A.1.12.-), encoded by ((1256197_._3_._peg_._1252 or 1256197_._3_._peg_._1253 or 1256197_._3_._peg_._2169 or 1256197_._3_._peg_._2170) and (1256197_._3_._peg_._1254 or 1256197_._3_._peg_._1255 or 1256197_._3_._peg_._2171) and (1256197_._3_._peg_._1772 or 1256197_._3_._peg_._2171)) or (1256197_._3_._peg_._1252 or 1256197_._3_._peg_._1253 or 1256197_._3_._peg_._2169 or 1256197_._3_._peg_._2170).
- H2O [cytosol] + ATP [cytosol] + Gly-Tyr [extracellular] → ADP [cytosol] + Phosphate [cytosol] + H+ [cytosol] + Gly-Tyr [cytosol]. Gly-Try ABC transporters (EC 3.A.1.5.-), encoded by (1256197_._3_._peg_._1525 or 1256197_._3_._peg_._819 or 1256197_._3_._peg_._863) or (1256197_._3_._peg_._1523 or 1256197_._3_._peg_._817 or 1256197_._3_._peg_._860) or (1256197_._3_._peg_._1526 or 1256197_._3_._peg_._818 or 1256197_._3_._peg_._862) or (1256197_._3_._peg_._1108 or 1256197_._3_._peg_._1522 or 1256197_._3_._peg_._2246 or 1256197_._3_._peg_._664 or 1256197_._3_._peg_._815 or 1256197_._3_._peg_._998).
- H2O [cytosol] + ATP [cytosol] + fe3 [extracellular] → ADP [cytosol] + Phosphate [cytosol] + H+ [cytosol] + fe3 [cytosol]. ATP phosphohydrolase (ferric-ion-transporting) (EC 3.6.3.30, 7.2.2.e), no gene assigned.
- H+ [cytosol] + Na+ [extracellular] ⇌ H+ [extracellular] + Na+ [cytosol]. Proton sodium antiport, encoded by 1256197_._3_._peg_._385 or 1256197_._3_._peg_._1083 or 1256197_._3_._peg_._1083.
- Mn2+ [extracellular] + H+ [extracellular] → Mn2+ [cytosol] + H+ [cytosol]. manganese transport in via proton symport (EC 2.A.55.-.-), encoded by 1256197_._3_._peg_._122 or 1256197_._3_._peg_._1474.
- Co2+ [cytosol] ⇌ Co2+ [extracellular]. cobalt transport in/out via permease (no H+), encoded by 1256197_._3_._peg_._1472 or 1256197_._3_._peg_._2365 or 1256197_._3_._peg_._888.
- H2O [cytosol] + ATP [cytosol] + ARSENOBETAINE [extracellular] → ADP [cytosol] + Phosphate [cytosol] + H+ [cytosol] + ARSENOBETAINE [cytosol]. arsenobetaine transport in via ABC system, encoded by (1256197_._3_._peg_._1252 or 1256197_._3_._peg_._1253 or 1256197_._3_._peg_._2169 or 1256197_._3_._peg_._2170) and (1256197_._3_._peg_._1254 or 1256197_._3_._peg_._1255 or 1256197_._3_._peg_._2171) and (1256197_._3_._peg_._1772 or 1256197_._3_._peg_._2171).
- H2O [cytosol] + ATP [cytosol] + L-Methionine S-oxide [extracellular] → ADP [cytosol] + Phosphate [cytosol] + H+ [cytosol] + L-Methionine S-oxide [cytosol]. L-methionine S-oxide transport via ABC system, encoded by (1256197_._3_._peg_._910 or 1256197_._3_._peg_._911 or 1256197_._3_._peg_._969) and 1256197_._3_._peg_._526.
- H2O [cytosol] + ATP [cytosol] + Hg2+ [cytosol] → ADP [cytosol] + Phosphate [cytosol] + H+ [cytosol] + Hg2+ [extracellular]. Mercury (Hg+2) ABC transporter, encoded by 1256197_._3_._peg_._2166 or 1256197_._3_._peg_._2877 or 1256197_._3_._peg_._3057 or 1256197_._3_._peg_._72.
- H2O [cytosol] + ATP [cytosol] + Ala-Leu [extracellular] → ADP [cytosol] + Phosphate [cytosol] + H+ [cytosol] + Ala-Leu [cytosol]. oligopeptide-transporting ATPase (EC 3.6.3.23, 3.A.1.5.-), encoded by (1256197_._3_._peg_._1525 or 1256197_._3_._peg_._819 or 1256197_._3_._peg_._863) or (1256197_._3_._peg_._1523 or 1256197_._3_._peg_._817 or 1256197_._3_._peg_._860) or (1256197_._3_._peg_._1526 or 1256197_._3_._peg_._818 or 1256197_._3_._peg_._862) or (1256197_._3_._peg_._1108 or 1256197_._3_._peg_._1522 or 1256197_._3_._peg_._2246 or 1256197_._3_._peg_._664 or 1256197_._3_._peg_._815 or 1256197_._3_._peg_._998).
- H2O [cytosol] + ATP [cytosol] + L-Cysteate [extracellular] → ADP [cytosol] + Phosphate [cytosol] + H+ [cytosol] + L-Cysteate [cytosol]. cysteate transport via ABC system, encoded by 1256197_._3_._peg_._538.
- H2O [cytosol] + ATP [cytosol] + gly-asp-L [extracellular] → ADP [cytosol] + Phosphate [cytosol] + H+ [cytosol] + gly-asp-L [cytosol]. oligopeptide-transporting ATPase (EC 3.6.3.23), encoded by (1256197_._3_._peg_._1525 or 1256197_._3_._peg_._819 or 1256197_._3_._peg_._863) or (1256197_._3_._peg_._1523 or 1256197_._3_._peg_._817 or 1256197_._3_._peg_._860) or (1256197_._3_._peg_._1526 or 1256197_._3_._peg_._818 or 1256197_._3_._peg_._862) or (1256197_._3_._peg_._1108 or 1256197_._3_._peg_._1522 or 1256197_._3_._peg_._2246 or 1256197_._3_._peg_._664 or 1256197_._3_._peg_._815 or 1256197_._3_._peg_._998).
- H2O [cytosol] + ATP [cytosol] + MOPS [extracellular] → ADP [cytosol] + Phosphate [cytosol] + H+ [cytosol] + MOPS [cytosol]. MOPS transport via ABC system, encoded by 1256197_._3_._peg_._538.
- 0.5 O2 [cytosol] + 2 H+ [cytosol] + Menaquinol 8 [cytosol] → H2O [cytosol] + 2 H+ [extracellular] + Menaquinone 8 [cytosol]. cytochrome oxidase bd (menaquinol-8: 2 protons), encoded by (1256197_._3_._peg_._1543 or 1256197_._3_._peg_._231 or 1256197_._3_._peg_._232) or (1256197_._3_._peg_._1542 or 1256197_._3_._peg_._231 or 1256197_._3_._peg_._232).
- H2O [cytosol] + ATP [cytosol] + crotonobetaine [extracellular] → ADP [cytosol] + Phosphate [cytosol] + H+ [cytosol] + crotonobetaine [cytosol]. Crotono-betaine ABC transport, encoded by (1256197_._3_._peg_._1252 or 1256197_._3_._peg_._1253 or 1256197_._3_._peg_._2169 or 1256197_._3_._peg_._2170) and (1256197_._3_._peg_._1254 or 1256197_._3_._peg_._1255 or 1256197_._3_._peg_._2171) and (1256197_._3_._peg_._1772 or 1256197_._3_._peg_._2171).
- H2O [cytosol] + ATP [cytosol] + Sulfoacetate [extracellular] → ADP [cytosol] + Phosphate [cytosol] + H+ [cytosol] + Sulfoacetate [cytosol]. sulfoacetate transport via ABC system, encoded by 1256197_._3_._peg_._538.
- H2O [cytosol] + ATP [cytosol] + gly-pro-L [extracellular] → ADP [cytosol] + Phosphate [cytosol] + H+ [cytosol] + gly-pro-L [cytosol]. Dipeptide transport via ABC system (gly-pro-L) (EC 3.A.1.5.-), encoded by (1256197_._3_._peg_._1525 or 1256197_._3_._peg_._819 or 1256197_._3_._peg_._863) or (1256197_._3_._peg_._1523 or 1256197_._3_._peg_._817 or 1256197_._3_._peg_._860) or (1256197_._3_._peg_._1526 or 1256197_._3_._peg_._818 or 1256197_._3_._peg_._862) or (1256197_._3_._peg_._1108 or 1256197_._3_._peg_._1522 or 1256197_._3_._peg_._2246 or 1256197_._3_._peg_._664 or 1256197_._3_._peg_._815 or 1256197_._3_._peg_._998).
- H2O [cytosol] + ATP [cytosol] + Maltohexaose [extracellular] → ADP [cytosol] + Phosphate [cytosol] + H+ [cytosol] + Maltohexaose [cytosol]. maltohexaose transport via ABC system, encoded by 1256197_._3_._peg_._1992.
- H2O [cytosol] + ATP [cytosol] + Gly-Leu [extracellular] → ADP [cytosol] + Phosphate [cytosol] + H+ [cytosol] + Gly-Leu [cytosol]. Gly-Leu ABC transporters (EC 3.A.1.5.-), encoded by (1256197_._3_._peg_._1525 or 1256197_._3_._peg_._819 or 1256197_._3_._peg_._863) or (1256197_._3_._peg_._1523 or 1256197_._3_._peg_._817 or 1256197_._3_._peg_._860) or (1256197_._3_._peg_._1526 or 1256197_._3_._peg_._818 or 1256197_._3_._peg_._862) or (1256197_._3_._peg_._1108 or 1256197_._3_._peg_._1522 or 1256197_._3_._peg_._2246 or 1256197_._3_._peg_._664 or 1256197_._3_._peg_._815 or 1256197_._3_._peg_._998).
- H2O [cytosol] + ATP [cytosol] + Mn2+ [extracellular] → ADP [cytosol] + Phosphate [cytosol] + Mn2+ [cytosol] + H+ [cytosol]. ABC-type manganese permease complex (EC 3.6.3.35, 3.A.1.15.-, 7.2.2.c), encoded by 1256197_._3_._peg_._2132 and 1256197_._3_._peg_._2133 and 1256197_._3_._peg_._2134.
- O2 [extracellular] ⇌ O2 [cytosol]. O2 transport via diffusion, no gene assigned.
- H2O [cytosol] + ATP [cytosol] + gly-glu-L [extracellular] → ADP [cytosol] + Phosphate [cytosol] + H+ [cytosol] + gly-glu-L [cytosol]. Dipeptide transport via ABC system (gly-glu), encoded by (1256197_._3_._peg_._1525 or 1256197_._3_._peg_._819 or 1256197_._3_._peg_._863) or (1256197_._3_._peg_._1523 or 1256197_._3_._peg_._817 or 1256197_._3_._peg_._860) or (1256197_._3_._peg_._1526 or 1256197_._3_._peg_._818 or 1256197_._3_._peg_._862) or (1256197_._3_._peg_._1108 or 1256197_._3_._peg_._1522 or 1256197_._3_._peg_._2246 or 1256197_._3_._peg_._664 or 1256197_._3_._peg_._815 or 1256197_._3_._peg_._998).
- H2O [cytosol] + ATP [cytosol] + methanesulfonate [extracellular] → ADP [cytosol] + Phosphate [cytosol] + H+ [cytosol] + methanesulfonate [cytosol]. methanesulfonate transport via ABC system, encoded by 1256197_._3_._peg_._538.
- H2O [cytosol] + ATP [cytosol] + Ala-Gln [extracellular] → ADP [cytosol] + Phosphate [cytosol] + H+ [cytosol] + Ala-Gln [cytosol]. oligopeptide-transporting ATPase (EC 3.6.3.23, 3.A.1.5.-), encoded by (1256197_._3_._peg_._1525 or 1256197_._3_._peg_._819 or 1256197_._3_._peg_._863) or (1256197_._3_._peg_._1523 or 1256197_._3_._peg_._817 or 1256197_._3_._peg_._860) or (1256197_._3_._peg_._1526 or 1256197_._3_._peg_._818 or 1256197_._3_._peg_._862) or (1256197_._3_._peg_._1108 or 1256197_._3_._peg_._1522 or 1256197_._3_._peg_._2246 or 1256197_._3_._peg_._664 or 1256197_._3_._peg_._815 or 1256197_._3_._peg_._998).
- H+ [extracellular] + Uracil [extracellular] ⇌ H+ [cytosol] + Uracil [cytosol]. Uracil permease (EC 2.A.40.-.-), encoded by 1256197_._3_._peg_._1642.
- H2O [cytosol] + ATP [cytosol] + L-Glutamine [extracellular] → ADP [cytosol] + Phosphate [cytosol] + L-Glutamine [cytosol] + H+ [cytosol]. ATP phosphohydrolase (polar-amino-acid-importing) (EC 3.6.3.21, 7.4.2.1), encoded by 1256197_._3_._peg_._1592 or 1256197_._3_._peg_._2531.
- H2O [cytosol] + ATP [cytosol] + met-L-ala-L [extracellular] → ADP [cytosol] + Phosphate [cytosol] + H+ [cytosol] + met-L-ala-L [cytosol]. Dipeptide transport via ABC system (met-ala) (EC 3.A.1.5.-), encoded by (1256197_._3_._peg_._1525 or 1256197_._3_._peg_._819 or 1256197_._3_._peg_._863) or (1256197_._3_._peg_._1523 or 1256197_._3_._peg_._817 or 1256197_._3_._peg_._860) or (1256197_._3_._peg_._1526 or 1256197_._3_._peg_._818 or 1256197_._3_._peg_._862) or (1256197_._3_._peg_._1108 or 1256197_._3_._peg_._1522 or 1256197_._3_._peg_._2246 or 1256197_._3_._peg_._664 or 1256197_._3_._peg_._815 or 1256197_._3_._peg_._998).
- H2O [cytosol] + ATP [cytosol] + gly-asn-L [extracellular] → ADP [cytosol] + Phosphate [cytosol] + H+ [cytosol] + gly-asn-L [cytosol]. Dipeptide transport via ABC system (gly-asn) (EC 3.A.1.5.-), encoded by (1256197_._3_._peg_._1525 or 1256197_._3_._peg_._819 or 1256197_._3_._peg_._863) or (1256197_._3_._peg_._1523 or 1256197_._3_._peg_._817 or 1256197_._3_._peg_._860) or (1256197_._3_._peg_._1526 or 1256197_._3_._peg_._818 or 1256197_._3_._peg_._862) or (1256197_._3_._peg_._1108 or 1256197_._3_._peg_._1522 or 1256197_._3_._peg_._2246 or 1256197_._3_._peg_._664 or 1256197_._3_._peg_._815 or 1256197_._3_._peg_._998).
- K+ [extracellular] ⇌ K+ [cytosol]. Potassium uptake (EC 1.A.1.-.-), encoded by 1256197_._3_._peg_._328.
- H2O [cytosol] + ATP [cytosol] + Ala-His [extracellular] → ADP [cytosol] + Phosphate [cytosol] + H+ [cytosol] + Ala-His [cytosol]. oligopeptide-transporting ATPase (EC 3.6.3.23, 3.A.1.5.-), encoded by (1256197_._3_._peg_._1525 or 1256197_._3_._peg_._819 or 1256197_._3_._peg_._863) or (1256197_._3_._peg_._1523 or 1256197_._3_._peg_._817 or 1256197_._3_._peg_._860) or (1256197_._3_._peg_._1526 or 1256197_._3_._peg_._818 or 1256197_._3_._peg_._862) or (1256197_._3_._peg_._1108 or 1256197_._3_._peg_._1522 or 1256197_._3_._peg_._2246 or 1256197_._3_._peg_._664 or 1256197_._3_._peg_._815 or 1256197_._3_._peg_._998).
- H2O [cytosol] + ATP [cytosol] + Thiamin [extracellular] → ADP [cytosol] + Phosphate [cytosol] + H+ [cytosol] + Thiamin [cytosol]. thiamine transport via ABC system (EC 7.6.2.p), encoded by 1256197_._3_._peg_._1102 and 1256197_._3_._peg_._1103.
- H+ [extracellular] + L-Inositol [extracellular] ⇌ H+ [cytosol] + L-Inositol [cytosol]. Myo-inositol transporter 1, encoded by 1256197_._3_._peg_._2199 or 1256197_._3_._peg_._428.
- CO2 [extracellular] ⇌ CO2 [cytosol]. CO2 transporter via diffusion, no gene assigned.
- L-Arginine [extracellular] + H+ [extracellular] → L-Arginine [cytosol] + H+ [cytosol]. ARGt2, no gene assigned.
- H+ [extracellular] + L-Isoleucine [extracellular] → H+ [cytosol] + L-Isoleucine [cytosol]. Branched chain amino acid:H+ symporter (Isoleucine), no gene assigned.
- H+ [extracellular] + Folate [extracellular] → H+ [cytosol] + Folate [cytosol]. folate transport via proton simport, no gene assigned.
- Sulfate [extracellular] + H+ [extracellular] → Sulfate [cytosol] + H+ [cytosol]. sulfate transport in via proton symport (EC 2.A.53.-.-), no gene assigned.
- Ca2+ [extracellular] + H+ [cytosol] → Ca2+ [cytosol] + H+ [extracellular]. calcium transport in/out via proton antiporter (EC 2.A.19.-.-), no gene assigned.
- H+ [extracellular] + ocdca [extracellular] → H+ [cytosol] + ocdca [cytosol]. Octadecanoate transport via proton symport, no gene assigned.
- H2O [cytosol] + ATP [cytosol] + Heme [extracellular] → ADP [cytosol] + Phosphate [cytosol] + Heme [cytosol] + H+ [cytosol]. Heme transport via ABC system, no gene assigned.
- H+ [extracellular] + L-Valine [extracellular] → H+ [cytosol] + L-Valine [cytosol]. L-valine transport in via proton symport, no gene assigned.
- L-Tryptophan [extracellular] + H+ [extracellular] → L-Tryptophan [cytosol] + H+ [cytosol]. L-tryptophan transport in via proton symport (EC 2.A.3.1.-), no gene assigned.
- PAN [extracellular] + Na+ [extracellular] → PAN [cytosol] + Na+ [cytosol]. Pantothenate sodium symporter, no gene assigned.
- H2O [cytosol] + ATP [cytosol] + Spermidine [extracellular] → ADP [cytosol] + Phosphate [cytosol] + H+ [cytosol] + Spermidine [cytosol]. spermidine transport via ABC system (EC 3.6.3.31), no gene assigned.
- Cl- [extracellular] → Cl- [cytosol]. chlorideion transport out via diffusion, no gene assigned.
- NAD [cytosol] + 2.8 H+ [extracellular] + 2-Demethylmenaquinol 8 [cytosol] → NADH [cytosol] + 3.8 H+ [cytosol] + 2-Demethylmenaquinone 8 [cytosol]. NADH dehydrogenase (demethylmenaquinone-8 & 2.8 protons) (EC 1.6.5.3), no gene assigned.
- Nicotinamide ribonucleotide [extracellular] → Nicotinamide ribonucleotide [cytosol]. NMN permease, no gene assigned.
- Menaquinone 7 [extracellular] → Menaquinone 7 [cytosol]. Menaquinone transport, no gene assigned.
- H2O [cytosol] + ATP [cytosol] + Cu2+ [extracellular] → ADP [cytosol] + Phosphate [cytosol] + Cu2+ [cytosol] + H+ [cytosol]. Copper transport via ABC system, encoded by 1256197_._3_._peg_._2166 or 1256197_._3_._peg_._2877 or 1256197_._3_._peg_._3057 or 1256197_._3_._peg_._72.
- H2O [cytosol] + ATP [cytosol] + Cu2+ [cytosol] → ADP [cytosol] + Phosphate [cytosol] + Cu2+ [extracellular] + H+ [cytosol]. Copper-transporting ATPase (EC 3.6.3.-, 3.6.3.4, 3.A.3.-.-), encoded by 1256197_._3_._peg_._2166 or 1256197_._3_._peg_._2877 or 1256197_._3_._peg_._3057 or 1256197_._3_._peg_._72.
- H2O [cytosol] + ATP [cytosol] + Mg [extracellular] → ADP [cytosol] + Phosphate [cytosol] + H+ [cytosol] + Mg [cytosol]. Mg2+-importing ATPase (EC 3.6.3.2, 7.2.2.m), no gene assigned.
- Mg [cytosol] ⇌ Mg [extracellular]. magnesium transport in/out via permease (no H+) (EC 1.A.35.-.-), encoded by 1256197_._3_._peg_._1472 or 1256197_._3_._peg_._2365 or 1256197_._3_._peg_._888.
- H2O [cytosol] + ATP [cytosol] + D-Ribose [extracellular] → ADP [cytosol] + Phosphate [cytosol] + H+ [cytosol] + D-Ribose [cytosol]. monosaccharide-transporting ATPase (EC 3.6.3.17), encoded by 1256197_._3_._peg_._1699 and 1256197_._3_._peg_._1700 and 1256197_._3_._peg_._1701.
- H2O [cytosol] + ATP [cytosol] + D-Ribose [cytosol] → ADP [cytosol] + Phosphate [cytosol] + H+ [cytosol] + D-Ribose [extracellular]. D-ribose transport out via ABC system (EC 3.A.1.2.-), encoded by 1256197_._3_._peg_._1699 and 1256197_._3_._peg_._1700 and 1256197_._3_._peg_._1701.

Genes: 1256197_._3_._peg_._1543, 1256197_._3_._peg_._231, 1256197_._3_._peg_._232, 1256197_._3_._peg_._910, 1256197_._3_._peg_._911, 1256197_._3_._peg_._969, 1256197_._3_._peg_._526, 1256197_._3_._peg_._2166, 1256197_._3_._peg_._2877, 1256197_._3_._peg_._3057, 1256197_._3_._peg_._72, 1256197_._3_._peg_._1318, 1256197_._3_._peg_._1525, 1256197_._3_._peg_._819, 1256197_._3_._peg_._863, 1256197_._3_._peg_._1523, 1256197_._3_._peg_._817, 1256197_._3_._peg_._860, 1256197_._3_._peg_._1526, 1256197_._3_._peg_._818, 1256197_._3_._peg_._862, 1256197_._3_._peg_._1108, 1256197_._3_._peg_._1522, 1256197_._3_._peg_._2246, 1256197_._3_._peg_._664, 1256197_._3_._peg_._815, 1256197_._3_._peg_._998, 1256197_._3_._peg_._110, 1256197_._3_._peg_._111, 1256197_._3_._peg_._1528, 1256197_._3_._peg_._1529, 1256197_._3_._peg_._429, 1256197_._3_._peg_._430, 1256197_._3_._peg_._1628, 1256197_._3_._peg_._2697, 1256197_._3_._peg_._129, 1256197_._3_._peg_._127, 1256197_._3_._peg_._128, 1256197_._3_._peg_._1947, 1256197_._3_._peg_._271, 1256197_._3_._peg_._273, 1256197_._3_._peg_._2186, 1256197_._3_._peg_._1391, 1256197_._3_._peg_._538, 1256197_._3_._peg_._1636, 1256197_._3_._peg_._2832, 1256197_._3_._peg_._1349, 1256197_._3_._peg_._1935, 1256197_._3_._peg_._501, 1256197_._3_._peg_._502, 1256197_._3_._peg_._499, 1256197_._3_._peg_._500, 1256197_._3_._peg_._1542, 1256197_._3_._peg_._76, 1256197_._3_._peg_._2175, 1256197_._3_._peg_._389, 1256197_._3_._peg_._1442, 1256197_._3_._peg_._177, 1256197_._3_._peg_._2795, 1256197_._3_._peg_._1252, 1256197_._3_._peg_._1253, 1256197_._3_._peg_._2169, 1256197_._3_._peg_._2170, 1256197_._3_._peg_._1254, 1256197_._3_._peg_._1255, 1256197_._3_._peg_._2171, 1256197_._3_._peg_._1772, 1256197_._3_._peg_._135, 1256197_._3_._peg_._137, 1256197_._3_._peg_._1006, 1256197_._3_._peg_._809, 1256197_._3_._peg_._1992, 1256197_._3_._peg_._2659, 1256197_._3_._peg_._2660, 1256197_._3_._peg_._2657, 1256197_._3_._peg_._1501, 1256197_._3_._peg_._1514, 1256197_._3_._peg_._2510, 1256197_._3_._peg_._2677, 1256197_._3_._peg_._2722, 1256197_._3_._peg_._2511, 1256197_._3_._peg_._2678, 1256197_._3_._peg_._2723, 1256197_._3_._peg_._2512, 1256197_._3_._peg_._975, 1256197_._3_._peg_._1699, 1256197_._3_._peg_._1700, 1256197_._3_._peg_._1701, 1256197_._3_._peg_._3001, 1256197_._3_._peg_._3002, 1256197_._3_._peg_._385, 1256197_._3_._peg_._1083, 1256197_._3_._peg_._122, 1256197_._3_._peg_._1474, 1256197_._3_._peg_._1472, 1256197_._3_._peg_._2365, 1256197_._3_._peg_._888, 1256197_._3_._peg_._3087, 1256197_._3_._peg_._3089, 1256197_._3_._peg_._1238, 1256197_._3_._peg_._2132, 1256197_._3_._peg_._2133, 1256197_._3_._peg_._2134, 1256197_._3_._peg_._1642, 1256197_._3_._peg_._1592, 1256197_._3_._peg_._2531, 1256197_._3_._peg_._328, 1256197_._3_._peg_._1102, 1256197_._3_._peg_._1103, 1256197_._3_._peg_._1227, 1256197_._3_._peg_._1734, 1256197_._3_._peg_._2497, 1256197_._3_._peg_._2791, 1256197_._3_._peg_._413, 1256197_._3_._peg_._1228, 1256197_._3_._peg_._1735, 1256197_._3_._peg_._2500, 1256197_._3_._peg_._2785, 1256197_._3_._peg_._418, 1256197_._3_._peg_._1226, 1256197_._3_._peg_._1736, 1256197_._3_._peg_._2472, 1256197_._3_._peg_._2499, 1256197_._3_._peg_._2786, 1256197_._3_._peg_._2199, 1256197_._3_._peg_._428